Pathway: Propanoate metabolism - Salmonella enterica subsp. enterica serovar Typhimurium 14028S
KEGG pathway seo00640
Organism: Salmonella enterica subsp. enterica serovar Typhimurium 14028S (Prokaryotes > Bacteria > Enterobacteria > Salmonella)
Derived from the reference map by orthology, which does not show that the pathway is active here.
Class: Metabolism > Carbohydrate metabolism

Reactions
Propenoyl-CoA <=> 3-Hydroxypropionyl-CoA. 3-Hydroxypropionyl-CoA <=> Propenoyl-CoA + H2O (R03045, EC 4.2.1.17). Catalysed by 3-hydroxyacyl-CoA dehydrogenase / enoyl-CoA hydratase / 3-hydroxybutyryl-CoA epimerase: fadJ (STM14_2937); 3-hydroxyacyl-CoA dehydrogenase / enoyl-CoA hydratase / 3-hydroxybutyryl-CoA epimerase / enoyl-CoA isomerase: fadB (STM14_4789).
3-Oxopropanoate => Acetyl-CoA. 3-Oxopropanoate + CoA + NAD+ <=> Acetyl-CoA + CO2 + NADH + H+ (R00705, EC 1.2.1.18, 1.2.1.27). Catalysed by malonate-semialdehyde dehydrogenase (acetylating) / methylmalonate-semialdehyde dehydrogenase: STM14_5312.
3-Oxopropanoate => Acetyl-CoA. 3-Oxopropanoate + CoA + NADP+ <=> Acetyl-CoA + CO2 + NADPH + H+ (R00706, EC 1.2.1.18). Catalysed by malonate-semialdehyde dehydrogenase (acetylating) / methylmalonate-semialdehyde dehydrogenase: STM14_5312.
Oxaloacetate + Propanoyl-CoA <=> 2-Methylcitrate. 2-Methylcitrate + CoA <=> Propanoyl-CoA + Oxaloacetate + H2O (R00931, EC 2.3.3.5). Catalysed by 2-methylcitrate synthase: prpC (STM14_0432).
2-Methylcitrate => (Z)-But-2-ene-1,2,3-tricarboxylate. 2-Methylcitrate <=> (Z)-But-2-ene-1,2,3-tricarboxylate + H2O (R04424, EC 4.2.1.79). Catalysed by 2-methylcitrate dehydratase: prpD (STM14_0433).
(Z)-But-2-ene-1,2,3-tricarboxylate <=> (2S,3R)-3-Hydroxybutane-1,2,3-tricarboxylate. (2S,3R)-3-Hydroxybutane-1,2,3-tricarboxylate <=> (Z)-But-2-ene-1,2,3-tricarboxylate + H2O (R04425, EC 4.2.1.99). Catalysed by aconitate hydratase 2 / 2-methylisocitrate dehydratase: acnB (STM14_0190).
(2S,3R)-3-Hydroxybutane-1,2,3-tricarboxylate <=> Succinate. (2S,3R)-3-Hydroxybutane-1,2,3-tricarboxylate <=> Pyruvate + Succinate (R00409, EC 4.1.3.30). Catalysed by methylisocitrate lyase: prpB (STM14_0431).
Propanoyl-CoA <=> Propionyladenylate. Propionyladenylate + CoA <=> AMP + Propanoyl-CoA (R00926, EC 6.2.1.1, 6.2.1.17). Catalysed by acetyl-CoA synthetase: acs (STM14_5141); propionyl-CoA synthetase: prpE (STM14_0434).
Propionyladenylate <=> Propanoate. ATP + Propanoate <=> Diphosphate + Propionyladenylate (R01354, EC 6.2.1.1, 6.2.1.17). Catalysed by acetyl-CoA synthetase: acs; propionyl-CoA synthetase: prpE.
Propanoyl phosphate <=> Propanoyl-CoA. Propanoyl-CoA + Orthophosphate <=> Propanoyl phosphate + CoA (R00921, EC 2.3.1.222, 2.3.1.8). Catalysed by phosphate acetyltransferase: pta (STM14_2883); phosphate propanoyltransferase: pduL (STM14_2536).
2-Oxobutanoate <=> Propanoyl-CoA. 2-Oxobutanoate + CoA <=> Propanoyl-CoA + Formate (R06987, EC 2.3.1.54). Catalysed by formate C-acetyltransferase: pflB (STM14_1099), tdcE (STM14_3923).
Enzyme N6-(dihydrolipoyl)lysine => Enzyme N6-(lipoyl)lysine. Enzyme N6-(dihydrolipoyl)lysine + NAD+ <=> Enzyme N6-(lipoyl)lysine + NADH + H+ (R07618, EC 1.8.1.4). Catalysed by dihydrolipoyl dehydrogenase: lpdA (STM14_0185).
Propanoate <=> Propanoyl phosphate. ATP + Propanoate <=> ADP + Propanoyl phosphate (R01353, EC 2.7.2.1, 2.7.2.15). Catalysed by acetate kinase: ackA (STM14_2882); propionate kinase: tdcD (STM14_3924); propionate kinase: pduW (STM14_2546).
Propenoyl-CoA => Propanoyl-CoA. Propanoyl-CoA + NADP+ <=> Propenoyl-CoA + NADPH + H+ (R00919, EC 1.3.1.-). Catalysed by acrylyl-CoA reductase (NADPH): yhdH (STM14_4071).
beta-Alanine <=> 3-Oxopropanoate. beta-Alanine + 2-Oxoglutarate <=> 3-Oxopropanoate + L-Glutamate (R00908, EC 2.6.1.19). Catalysed by 4-aminobutyrate aminotransferase / (S)-3-amino-2-methylpropionate transaminase / 5-aminovalerate transaminase: gabT (STM14_3368).
Acetyl-CoA => Malonyl-CoA. ATP + Acetyl-CoA + HCO3- <=> ADP + Orthophosphate + Malonyl-CoA (R00742, EC 6.4.1.2). Catalysed by acetyl-CoA carboxylase, biotin carboxylase subunit: accC (STM14_4077); acetyl-CoA carboxylase carboxyl transferase subunit alpha: accA (STM14_0274); acetyl-CoA carboxylase carboxyl transferase subunit beta: accD (STM14_2914); acetyl-CoA carboxylase biotin carboxyl carrier protein: accB (STM14_4076).
(S)-Methylmalonate semialdehyde => Propanoyl-CoA. (S)-Methylmalonate semialdehyde + CoA + NAD+ <=> Propanoyl-CoA + CO2 + NADH + H+ (R00935, EC 1.2.1.27). Catalysed by malonate-semialdehyde dehydrogenase (acetylating) / methylmalonate-semialdehyde dehydrogenase: STM14_5312.
Succinate <=> Succinyl-CoA. ATP + Succinate + CoA <=> ADP + Orthophosphate + Succinyl-CoA (R00405, EC 6.2.1.5). Catalysed by succinyl-CoA synthetase alpha subunit: sucD (STM14_0858); succinyl-CoA synthetase beta subunit: sucC (STM14_0857).
Glycerone phosphate => Methylglyoxal. Glycerone phosphate <=> Methylglyoxal + Orthophosphate (R01016, EC 4.2.3.3). Catalysed by methylglyoxal synthase: mgsA (STM14_1221).
Methylglyoxal => Hydroxyacetone. Methylglyoxal + NADPH + H+ <=> Hydroxyacetone + NADP+ (R02528, EC 1.1.1.-). Catalysed by NADP-dependent alcohol dehydrogenase: yqhD (STM14_3831).
Hydroxyacetone => Propane-1,2-diol. Propane-1,2-diol + NAD+ <=> Hydroxyacetone + NADH + H+ (R10717, EC 1.1.1.6). Catalysed by glycerol dehydrogenase: gldA_1 (STM14_4249), gldA_2 (STM14_4939).
Propane-1,2-diol <=> (S)-Lactaldehyde. Propane-1,2-diol + NAD+ <=> (S)-Lactaldehyde + NADH + H+ (R02257, EC 1.1.1.77). Catalysed by lactaldehyde reductase: fucO (STM14_3586).
(S)-Lactaldehyde <=> Methylglyoxal. (S)-Lactaldehyde + NAD+ <=> Methylglyoxal + NADH + H+ (R10715, EC 1.1.1.6). Catalysed by glycerol dehydrogenase: gldA_1, gldA_2.
Propane-1,2-diol => Propanal. Propane-1,2-diol <=> Propanal + H2O (R02376, EC 4.2.1.28). Catalysed by propanediol dehydratase large subunit: pduC (STM14_2529); propanediol dehydratase medium subunit: pduD (STM14_2530); propanediol dehydratase small subunit: pduE (STM14_2531).
Propanal => Propane-1-ol. Propane-1-ol + NAD+ <=> Propanal + NADH + H+ (R02377, EC 1.1.1.202). Catalysed by 1-propanol dehydrogenase: pduQ (STM14_2541).
Propanal => Propanoyl-CoA. Propanal + NAD+ + CoA <=> Propanoyl-CoA + NADH + H+ (R09097, EC 1.2.1.87). Catalysed by propionaldehyde dehydrogenase: pduP (STM14_2540).

Compounds on the reference map, across all species
Acetyl-CoA; Succinate; Thiamin diphosphate; Malonyl-CoA; Succinyl-CoA; beta-Alanine; Propanoyl-CoA; 2-Oxobutanoate; Glycerone phosphate; Propanoate; (S)-Lactate; 3-Oxopropanoate; (S)-Lactaldehyde; Propanal; Acrylic acid; Methylglyoxal; Propane-1,2-diol; (S)-Methylmalonyl-CoA; Propynoate; Lactoyl-CoA; Propenoyl-CoA; 3-Hydroxypropanoate; (R)-Methylmalonyl-CoA; Methylmalonate; 2-Methylcitrate; beta-Alanyl-CoA; Propanoyl phosphate; (Z)-But-2-ene-1,2,3-tricarboxylate; (2S,3R)-3-Hydroxybutane-1,2,3-tricarboxylate; Hydroxyacetone; 3-Hydroxypropionyl-CoA; Propane-1-ol; Propionyladenylate; 2-Hydroxybutanoic acid; 3-Oxopropionyl-CoA; (S)-Methylmalonate semialdehyde; Enzyme N6-(lipoyl)lysine; Enzyme N6-(dihydrolipoyl)lysine; 2-(alpha-Hydroxypropyl)thiamine diphosphate; Enzyme N6-(S-propyldihydrolipoyl)lysine; 2-Methyl-trans-aconitate

Modules complete in this genome
Methylcitrate cycle (M00982)

Related pathways
Glycolysis / Gluconeogenesis; Citrate cycle (TCA cycle); Glycine, serine and threonine metabolism; Cysteine and methionine metabolism; Valine, leucine and isoleucine degradation; beta-Alanine metabolism; Pyruvate metabolism; C5-Branched dibasic acid metabolism; Pantothenate and CoA biosynthesis
